Sulfur metabolism in an organism or community that the file does not name
Subsystem of Photobacterium_sp_A22_bc66_testmultiplegenomes (TheMEMOLab/SalmonMicrobialGenomeAtlas_SMGA), a genome-scale metabolic model of an organism or community that the file does not name. It holds 3 reactions and 8 genes.
The model file names no subsystems; reactions are grouped by the subsystem or pathway that their identifiers have in BiGG, VMH, KEGG or MetaCyc, so a group may be only a fragment of its pathway.

reaction | equation | compartment | EC | gene rule | PMID
thiosulfate cyanide sulfurtranserase | Thiosulfate + Hydrogen cyanide <-> H+ + Sulfite + Thiocyanate | cytosol | 2.8.1.1 | Photobacterium_sp._A22_bc66__testmultiplegenomes.RAST.CDS.2778 or Photobacterium_sp._A22_bc66__testmultiplegenomes.RAST.CDS.475 | -
hydrogen sulfide NADP plus oxidoreductase | 3 H+ + 3 Nicotinamide adenine dinucleotide phosphate - reduced + Sulfite -> 3 H2O + 3 Nicotinamide adenine dinucleotide phosphate + Hydrogen sulfide | cytosol | 1.8.1.2, 1.8.2.2 | Photobacterium_sp._A22_bc66__testmultiplegenomes.RAST.CDS.97 and Photobacterium_sp._A22_bc66__testmultiplegenomes.RAST.CDS.96 | -
adenosine 3 5 bisphosphate sulfite oxidized thioredoxin oxidoreductase 3 phosphoadenosine 5 phosphosulfate forming | 3'-Phosphoadenylyl sulfate + Reduced thioredoxin -> H+ + Adenosine 3',5'-bisphosphate + Sulfite + Oxidized thioredoxin | cytosol | 1.8.4.8 | Photobacterium_sp._A22_bc66__testmultiplegenomes.RAST.CDS.95 or (Photobacterium_sp._A22_bc66__testmultiplegenomes.RAST.CDS.5170 or Photobacterium_sp._A22_bc66__testmultiplegenomes.RAST.CDS.4352 or Photobacterium_sp._A22_bc66__testmultiplegenomes.RAST.CDS.310) | -